Glyoxylate and dicarboxylate metabolism in Jannaschia sp. (strain CCS1)
Subsystem of Path2Models BMID000000141848, a genome-scale metabolic model of Jannaschia sp. (strain CCS1). It holds 41 reactions and 80 genes.
The model assigns no subsystems; reactions are grouped by the KEGG pathway of their KEGG reaction, so a group may be only a fragment of its pathway. Arrows are two-way because the pipeline did not curate directions.

reaction | equation | compartment | EC | gene rule | PMID
MNXR30609_i: isocitrate hydro-lyase (cis-aconitate-forming) | H2O + cis-aconitate(3-) <=> isocitrate(3-) | intracellular | 4.2.1.3 | Jann_2646 | -
MNXR443_i: citrate hydro-lyase (cis-aconitate-forming) | H2O + cis-aconitate(3-) <=> citrate | intracellular | 4.2.1.3, 4.2.1.4 | Jann_2646 or MetaCyc_GI1R_2674_MONOMER | -
MNXR1298_i: acetyl-CoA:oxaloacetate C-acetyltransferase (thioester-hydrolysing) | H2O + acetyl-CoA(4-) + oxaloacetate <=> H(+) + CoA + citrate | intracellular | 2.3.3.1, 2.3.3.3, 4.1.3.7 | Jann_1841 or MetaCyc_GI1R_1856_MONOMER | -
MNXR341_i: Acetyl-CoA:acetyl-CoA C-acetyltransferase | CoA + acetoacetyl-CoA(4-) <=> 2 acetyl-CoA(4-) | intracellular | 2.3.1.16, 2.3.1.9 | Jann_0262 or Jann_0493 or Jann_0650 or Jann_2975 or Jann_4050 | -
MNXR3388_i: acetyl-CoA:glyoxylate C-acetyltransferase (thioester-hydrolysing, carboxymethyl-forming) | H2O + acetyl-CoA(4-) + glyoxylate <=> H(+) + CoA + (S)-malate | intracellular | 2.3.3.9, 4.1.3.2 | Jann_1845 or MetaCyc_GI1R_1860_MONOMER | -
MNXR3464_i: (S)-malate:NAD+ oxidoreductase | H(+) + NADH(2-) + oxaloacetate <=> NAD(+) + (S)-malate | intracellular | 1.1.1.299, 1.1.1.37, 1.1.1.38 | Jann_0818 or MetaCyc_GI1R_4176_MONOMER | -
MNXR9750_i: (S)-Malate:CoA ligase (ADP-forming) | CoA + ATP + (S)-malate <=> (S)-malyl-CoA + ADP + phosphate | intracellular | 6.2.1.9 | Jann_0816 or MetaCyc_GI1R_828_MONOMER | -
MNXR7109_i: (3S)-3-carboxy-3-hydroxypropanoyl-CoA glyoxylate-lyase (acetyl-CoA-forming) | acetyl-CoA(4-) + glyoxylate <=> (S)-malyl-CoA | intracellular | 4.1.3.24 | Jann_0471 or MetaCyc_GI1R_476_MONOMER | -
MNXR2769_i: D-Glycerate:NAD+ 2-oxidoreductase | H(+) + NADH(2-) + 3-hydroxypyruvate <=> D-glycerate + NAD(+) | intracellular | 1.1.1.26, 1.1.1.29, 1.1.1.79, 1.1.1.81 | Jann_3650 or Jann_3926 or Jann_0915 | -
MNXR3016_i: D-Glycerate:NADP+ 2-oxidoreductase | H(+) + 3-hydroxypyruvate + NADPH <=> D-glycerate + NADP(+) | intracellular | 1.1.1.79, 1.1.1.81, 1.1.1.92 | Jann_3650 or Jann_3926 or Jann_0915 or MetaCyc_GI1R_3971_MONOMER | -
MNXR2760_i: glycolate:NADP+ oxidoreductase | H(+) + NADPH + glyoxylate <=> glycolate + NADP(+) | intracellular | 1.1.1.26, 1.1.1.79 | Jann_3650 or Jann_0690 or Jann_0691 or Jann_0693 or Jann_0915 | -
MNXR2764_i: Glycolate:oxygen 2-oxidoreductase | hydrogen peroxide + glyoxylate <=> glycolate + dioxygen | intracellular | 1.1.3.-, 1.1.3.15 | Jann_0690 or Jann_0691 or Jann_0693 or Jann_0915 or Jann_3650 | -
MNXR2759_i: Glycolate:NAD+ oxidoreductase | H(+) + NADH(2-) + glyoxylate <=> glycolate + NAD(+) | intracellular | 1.1.1.26, 1.1.1.29, 1.1.1.79 | Jann_0915 or Jann_0690 or Jann_0691 or Jann_0693 or Jann_3650 | -
MNXR4193_i: 2-Phosphoglycolate phosphohydrolase | H2O + 2-phosphonatoglycolate(3-) <=> glycolate + phosphate | intracellular | 3.1.3.18 | Jann_0625 or Jann_0734 or Jann_1973 or Jann_3129 or Jann_3184 or MetaCyc_GI1R_1988_MONOMER or MetaCyc_GI1R_3219_MONOMER | -
MNXR56637_i: glycolate:acceptor 2-oxidoreductase | AH2 + glyoxylate <=> glycolate + an oxidized electron acceptor | intracellular | 1.1.99.14 | Jann_0690 or Jann_0691 or Jann_0693 or Jann_0915 or Jann_3650 | -
MNXR61085_i: methylsuccinyl-CoA:acceptor 2,3-oxidoreductase | AH2 + mesaconyl-C1-CoA <=> methylsuccinyl-CoA + an oxidized electron acceptor | intracellular | - | Jann_0530 | -
MNXR37835_i: (2R)-ethylmalonyl-CoA CoA-carbonylmutase | (S)-ethylmalonyl-CoA <=> methylsuccinyl-CoA | intracellular | - | Jann_0797 | -
MNXR2200_i: Formate:NAD+ oxidoreductase | formate + NAD(+) <=> NADH(2-) + CO(2) | intracellular | 1.2.1.2 | Jann_2558 or MetaCyc_GI1R_2583_MONOMER or MetaCyc_GI1R_2585_MONOMER | -
MNXR9230_i: ethylmalonyl-CoA:NADP+ oxidoreductase (decarboxylating) | CO(2) + crotonoyl-CoA(4-) + NADPH <=> (2S)-ethylmalonyl-CoA + NADP(+) | intracellular | 1.3.1.85 | Jann_0793 | -
MNXR61288_i: (2S)-ethylmalonyl-CoA epimerase | (2S)-ethylmalonyl-CoA <=> (S)-ethylmalonyl-CoA | intracellular | 5.1.99.1 | Jann_3164 or Jann_4118 | -
MNXR11014_i: (R)-3-Hydroxybutanoyl-CoA:NADP+ oxidoreductase | H(+) + acetoacetyl-CoA(4-) + NADPH <=> (R)-3-hydroxybutanoyl-CoA(4-) + NADP(+) | intracellular | 1.1.1.36 | Jann_0492 | -
MNXR154_i: (3R)-3-Hydroxybutanoyl-CoA hydro-lyase | H2O + crotonoyl-CoA(4-) <=> (R)-3-hydroxybutanoyl-CoA(4-) | intracellular | 1.1.1.36, 4.2.1.55 | Jann_4211 or MetaCyc_GI1R_4264_MONOMER | -
MNXR2758_i: glycine synthase | glycine + (6S)-5,6,7,8-tetrahydrofolate + NAD(+) <=> NADH(2-) + CO(2) + NH4(+) + (6R)-5,10-methylenetetrahydrofolate | intracellular | 1.4.4.2, 1.8.1.4, 2.1.2.10 | Jann_3621 or Jann_2379 or Jann_3620 or MetaCyc_GI1R_3664_MONOMER | -
MNXR59452_i: Formate:ferricytochrome-b1 oxidoreductase | H(+) + CO(2) + ferrocytochrome b1 <=> formate + ferricytochrome b1 | intracellular | 1.2.2.1 | MetaCyc_GI1R_2583_MONOMER or MetaCyc_GI1R_2585_MONOMER | -
MNXR2317_i: 10-Formyltetrahydrofolate amidohydrolase | H2O + 10-formyltetrahydrofolate(2-) <=> H(+) + formate + (6S)-5,6,7,8-tetrahydrofolate | intracellular | 3.5.1.10 | - | -
MNXR31971_i: N-Formyl-L-glutamate amidohydrolase | formate + L-glutamate <=> N-formyl-L-glutamate(2-) + H2O | intracellular | 3.5.1.68 | MetaCyc_GI1R_451_MONOMER or MetaCyc_GI1R_4047_MONOMER | -
MNXR7341_i: N-Formyl-L-methionine amidohydrolase | H2O + N-formyl-L-methioninate <=> formate + L-methionine zwitterion | intracellular | 3.5.1.31 | MetaCyc_GI1R_472_MONOMER or MetaCyc_GI1R_473_MONOMER | -
MNXR2619_i: 5,10-Methylenetetrahydrofolate:glycine hydroxymethyltransferase | (6R)-5,10-methylenetetrahydrofolate + H2O + glycine <=> L-serine + (6S)-5,6,7,8-tetrahydrofolate | intracellular | 2.1.2.1 | Jann_2079 or Jann_2991 or Jann_2379 or Jann_3620 or MetaCyc_GI1R_2096_MONOMER or MetaCyc_GI1R_2881_MONOMER or MetaCyc_GI1R_3025_MONOMER | -
MNXR5465_i: L-Serine:glyoxylate aminotransferase | L-serine + glyoxylate <=> glycine + 3-hydroxypyruvate | intracellular | 2.6.1.45 | Jann_1162 or Jann_2602 or Jann_3472 or Jann_2079 or Jann_2991 or MetaCyc_GI1R_2629_MONOMER | -
MNXR33777_i: Glycine:2-oxoglutarate aminotransferase | 2-oxoglutarate + glycine <=> glyoxylate + L-glutamate | intracellular | 2.6.1.4, 2.6.1.44 | Jann_1162 or Jann_2602 or Jann_3472 | -
MNXR32767_i: L-Glutamate:ammonia ligase (ADP-forming) | H(+) + L-glutamine zwitterion + ADP + phosphate <=> NH4(+) + ATP + L-glutamate | intracellular | 6.3.1.2 | Jann_1125 or Jann_1127 or Jann_1446 or Jann_1515 or Jann_2918 or MetaCyc_GI1R_1133_MONOMER or MetaCyc_GI1R_1135_MONOMER or MetaCyc_GI1R_1457_MONOMER or MetaCyc_GI1R_1526_MONOMER or MetaCyc_GI1R_2951_MONOMER | -
MNXR35431_i: L-glutamate:ferredoxin oxidoreductase (transaminating) | 2 H(+) + 2 reduced ferredoxin + 2-oxoglutarate + L-glutamine zwitterion <=> 2 oxidized ferredoxin + 2 L-glutamate | intracellular | 1.4.7.1 | MetaCyc_GI1R_3156_MONOMER or MetaCyc_GI1R_4034_MONOMER | -
MNXR1487_i: 4-hydroxy-2-oxoglutarate glyoxylate-lyase (pyruvate-forming) | pyruvate + glyoxylate <=> 4-hydroxy-2-oxoglutarate(2-) | intracellular | 4.1.1.3, 4.1.2.14, 4.1.3.16 | Jann_1954 | -
MNXR14704_i: L-erythro-3-Methylmalyl-CoA glyoxylate-lyase (propanoyl-CoA-forming) | glyoxylate + propionyl-CoA(4-) <=> (2R,3S)-β-methylmalyl-CoA | intracellular | 4.1.3.24 | Jann_0471 | -
MNXR59771_i: R05076 | H2O + mesaconyl-C1-CoA <=> (2R,3S)-β-methylmalyl-CoA | intracellular | - | Jann_0813 | -
MNXR13127_i: D-Ribulose 1,5-bisphosphate oxygenase | 2 H(+) + 3-phospho-D-glycerate + 2-phosphonatoglycolate(3-) <=> D-ribulose 1,5-bisphosphate(4-) + dioxygen | intracellular | 4.1.1.-, 4.1.1.39 | Jann_3063 | -
MNXR1045_i: hydrogen-peroxide:hydrogen-peroxide oxidoreductase | 2 H2O + dioxygen <=> 2 hydrogen peroxide | intracellular | 1.11.1.21, 1.11.1.6 | MetaCyc_GI1R_1598_MONOMER | -
MNXR3604_i: (R)-Methylmalonyl-CoA CoA-carbonylmutase | succinyl-CoA(5-) <=> (R)-methylmalonyl-CoA(5-) | intracellular | 5.4.99.2 | Jann_3367 | -
MNXR3601_i: Methylmalonyl-CoA epimerase | (R)-methylmalonyl-CoA(5-) <=> (S)-methylmalonyl-CoA(5-) | intracellular | 5.1.99.1 | Jann_3164 or Jann_4118 | -
MNXR4384_i: Propanoyl-CoA:carbon-dioxide ligase (ADP-forming) | H(+) + (S)-methylmalonyl-CoA(5-) + ADP + phosphate <=> ATP + bicarbonate + propionyl-CoA(4-) | intracellular | 6.4.1.3 | Jann_3370 or Jann_3374 | -
MNXR4981_i: (R,R)-tartrate hydro-lyase (oxaloacetate-forming) | H2O + oxaloacetate <=> L-tartrate | intracellular | 4.2.1.32, 4.2.1.81 | Jann_3970 or Jann_3971 | -